Thiamine metabolism in Saccharomyces cerevisiae S288C
Subsystem of Results_151015_negative_control_0.25_iMM904_NADcorrected_1127_FTHFLm_YPD (tlawrence3/Tasmanian-Devil), a genome-scale metabolic model of Saccharomyces cerevisiae S288C. It holds 3 reactions and 1 gene.
The model file names no subsystems; reactions are grouped by the subsystem or pathway that their identifiers have in BiGG, VMH, KEGG or MetaCyc, so a group may be only a fragment of its pathway.

- H2O + Thiamin_monophosphate -> Phosphate + Thiamin in the cytosol. Thiamin phosphatase (EC 3.1.3.2), no gene assigned.
- ATP + Thiamin -> AMP + H + Thiamine_diphosphate in the cytosol. Thiamine diphosphokinase (EC 2.7.6.2), encoded by THI80 [YOR143C].
- ATP + Thiamine_diphosphate -> ADP + Thiamin_triphosphate in the cytosol. Thiamine diphosphate kinase (EC 2.7.4.15, 2.7.6.2), encoded by THI80 [YOR143C].